Path2Models BMID000000142515: One carbon pool by folate
Organism: Hydrogenobacter thermophilus (strain DSM 6534 / IAM 12695 / TK-6)
22 reactions and 14 genes.
The model assigns no subsystems; reactions are grouped by the KEGG pathway of their KEGG reaction, so a group may be only a fragment of its pathway. Arrows are two-way because the pipeline did not curate directions.

- H(+) + (6R)-5,10-methylenetetrahydrofolate + dUMP + NADPH ⇌ dTMP + NADP(+) + (6S)-5,6,7,8-tetrahydrofolate in the intracellular. 5,10-methylenetetrahydrofolate,NADPH:dUMP C-methyltransferase (EC 2.1.1.148), encoded by Hydth_1360.
- (6R)-5,10-methylenetetrahydrofolate + dUMP ⇌ dTMP + dihydrofolate(2-) in the intracellular. 5,10-Methylenetetrahydrofolate:dUMP C-methyltransferase (EC 2.1.1.45), encoded by MetaCyc_GC72_2095_MONOMER.
- H(+) + dihydrofolate(2-) + NADPH ⇌ NADP(+) + (6S)-5,6,7,8-tetrahydrofolate in the intracellular. 5,6,7,8-tetrahydrofolate:NADP+ oxidoreductase (EC 1.5.1.3), no gene assigned.
- H(+) + (6R)-5,10-methylenetetrahydrofolate + NADPH ⇌ 5-methyltetrahydrofolate(2-) + NADP(+) in the intracellular. 5-methyltetrahydrofolate:NADP+ oxidoreductase (EC 1.5.1.20, 1.7.99.5), encoded by Hydth_0615.
- H(+) + NADH(2-) + (6R)-5,10-methylenetetrahydrofolate ⇌ 5-methyltetrahydrofolate(2-) + NAD(+) in the intracellular. 5-methyltetrahydrofolate:NAD+ oxidoreductase (EC 1.5.1.20), encoded by Hydth_0615.
- L-methionine zwitterion + (6S)-5,6,7,8-tetrahydrofolate ⇌ homocysteine zwitterion + 5-methyltetrahydrofolate(2-) in the intracellular. 5-Methyltetrahydrofolate:L-homocysteine S-methyltransferase (EC 2.1.1.13, 2.1.1.14), encoded by Hydth_1074.
- 2 H(+) + 2 reduced ferredoxin + (6R)-5,10-methylenetetrahydrofolate ⇌ 2 oxidized ferredoxin + 5-methyltetrahydrofolate(2-) in the intracellular. 5-methyltetrahydrofolate:ferredoxin oxidoreductase (EC 1.5.7.1), encoded by Hydth_0615.
- H(+) + 5-methyltetrahydrofolate(2-) + dimethyl sulfide ⇌ trimethylsulfonium + (6S)-5,6,7,8-tetrahydrofolate in the intracellular. Trimethylsulfonium:tetrahydrofolate N-methyltransferase (EC 2.1.1.19), no gene assigned.
- H(+) + N(2)-formyl-N(1)-(5-phospho-D-ribosyl)glycinamide(2-) + (6S)-5,6,7,8-tetrahydrofolate ⇌ 10-formyltetrahydrofolate(2-) + N(1)-(5-phospho-D-ribosyl)glycinamide(1-) in the intracellular. 10-Formyltetrahydrofolate:5'-phosphoribosylglycinamide formyltransferase (EC 2.1.2.2), encoded by Hydth_1480 or Hydth_1609 or MetaCyc_GC72_1918_MONOMER.
- 10-formyltetrahydrofolate(2-) + 5-amino-1-(5-phospho-D-ribosyl)imidazole-4-carboxamide(2-) ⇌ 5-formamido-1-(5-phospho-D-ribosyl)imidazole-4-carboxamide(2-) + (6S)-5,6,7,8-tetrahydrofolate in the intracellular. 10-Formyltetrahydrofolate:5'-phosphoribosyl-5-amino-4-imidazolecarboxamide formyltransferase (EC 2.1.2.3), encoded by Hydth_1609 or Hydth_1480 or MetaCyc_GC72_1914_MONOMER.
- (6R)-5,10-methylenetetrahydrofolate + H2O + glycine ⇌ L-serine + (6S)-5,6,7,8-tetrahydrofolate in the intracellular. 5,10-Methylenetetrahydrofolate:glycine hydroxymethyltransferase (EC 2.1.2.1), encoded by Hydth_1815 or Hydth_0608.
- NH4(+) + dihydrolipoylprotein + (6R)-5,10-methylenetetrahydrofolate ⇌ (6S)-5,6,7,8-tetrahydrofolate + S(8)-aminomethyldihydrolipoylprotein in the intracellular. S-aminomethyldihydrolipoylprotein:(6S)-tetrahydrofolate aminomethyltransferase (ammonia-forming) (EC 2.1.2.10), encoded by Hydth_0608 or Hydth_1815.
- H2O + N(1)-(5-phospho-D-ribosyl)glycinamide(1-) + (6R)-5,10-methenyltetrahydrofolate ⇌ 2 H(+) + N(2)-formyl-N(1)-(5-phospho-D-ribosyl)glycinamide(2-) + (6S)-5,6,7,8-tetrahydrofolate in the intracellular. R04326 (EC 2.1.2.2), encoded by Hydth_1480.
- (6S)-5,6,7,8-tetrahydrofolate + N-formylmethionyl-tRNA(fMet) ⇌ 10-formyltetrahydrofolate(2-) + Met-tRNA(Met) in the intracellular. 10-Formyltetrahydrofolate:L-methionyl-tRNA N-formyltransferase (EC 2.1.2.9), encoded by Hydth_0977.
- H2O + (6R)-5,10-methenyltetrahydrofolate ⇌ H(+) + 10-formyltetrahydrofolate(2-) in the intracellular. 5,10-Methenyltetrahydrofolate 5-hydrolase (decyclizing) (EC 3.5.4.9, 6.3.4.3), encoded by Hydth_0627.
- ATP + formate + (6S)-5,6,7,8-tetrahydrofolate ⇌ 10-formyltetrahydrofolate(2-) + ADP + phosphate in the intracellular. Formate:tetrahydrofolate ligase (ADP-forming) (EC 3.5.4.9, 6.3.4.3), encoded by Hydth_1480 or Hydth_1609.
- H2O + 10-formyltetrahydrofolate(2-) ⇌ H(+) + formate + (6S)-5,6,7,8-tetrahydrofolate in the intracellular. 10-Formyltetrahydrofolate amidohydrolase (EC 3.5.1.10), no gene assigned.
- D-alanine zwitterion + (6R)-5,10-methylenetetrahydrofolate + H2O ⇌ 2-methylserine zwitterion + (6S)-5,6,7,8-tetrahydrofolate in the intracellular. 5,10-Methylenetetrahydrofolate:D-alanine 2-hydroxymethyltransferase (EC 2.1.2.7), encoded by Hydth_0608 or Hydth_1815.
- (6R)-5,10-methylenetetrahydrofolate + NAD(+) ⇌ NADH(2-) + (6R)-5,10-methenyltetrahydrofolate in the intracellular. 5,10-methylenetetrahydrofolate:NAD+ oxidoreductase (EC 1.5.1.15, 1.5.1.5), encoded by Hydth_0627.
- (6R)-5,10-methylenetetrahydrofolate + NADP(+) ⇌ (6R)-5,10-methenyltetrahydrofolate + NADPH in the intracellular. 5,10-methylenetetrahydrofolate:NADP+ oxidoreductase (EC 1.5.1.5), encoded by Hydth_0627 or MetaCyc_GC72_1512_MONOMER.
- H(+) + ATP + 5-Formyltetrahydrofolate ⇌ H(+) + (6R)-5,10-methenyltetrahydrofolate + ADP + phosphate in the intracellular. 5-Formyltetrahydrofolate cyclo-ligase (ADP-forming) (EC 6.3.3.2), encoded by Hydth_0043.
- H2O + (6R)-5,10-methenyltetrahydrofolate ⇌ H(+) + 5-Formyltetrahydrofolate in the intracellular. S-Aminomethyldihydrolipoylprotein:(6S)-tetrahydrofolate aminomethyltransferase (ammonia-forming) (EC 2.1.2.10), encoded by Hydth_0608.

Genes: Hydth_1480, Hydth_1609, MetaCyc_GC72_1918_MONOMER, MetaCyc_GC72_1914_MONOMER, Hydth_1360, Hydth_1815, Hydth_0608, Hydth_0615, Hydth_0627, MetaCyc_GC72_1512_MONOMER, Hydth_0043, Hydth_0977, Hydth_1074, MetaCyc_GC72_2095_MONOMER